Reactions with no subsystem in Enterococcus faecium E2369
Subsystem of AGORA2 Enterococcus faecium E2369, a genome-scale metabolic model of Enterococcus faecium E2369, version 2.01. It holds 6 reactions and 6 genes.

reaction | equation | compartment | EC | gene rule | PMID
ATPS4: ATP synthase (four protons for one ATP) | ADP [cytosol] + 4 H+ [extracellular space] + phosphate [cytosol] => ATP [cytosol] + H2O [cytosol] + 3 H+ [cytosol] | several | 3.6.3.14 | OM5_RS05480 and OM5_RS05475 and unknown gene and OM5_RS05495 and unknown gene and OM5_RS05485 and unknown gene and OM5_RS05490 and unknown gene | -
FRDO: frdo | Reduced ferredoxin + NADP+ => Oxidized ferredoxin + H+ + NADPH | cytosol | 1.18.1.2 | - | -
NADH10: NADH dehydrogenase (menaquinone-8 & 0 protons) | H+ + Menaquinone 8 + NADH => Menaquinol 8 + NAD+ | cytosol | 1.6.5.3 | OM5_RS17900 | -
NADH5: NADH dehydrogenase (ubiquinone-8 ) | H+ + NADH + Ubiquinone-8 => NAD+ + Ubiquinol-8 | cytosol | 1.6.5.3 | OM5_RS17900 | -
NADH9: NADH dehydrogenase (demethylmenaquinone-8 & 0 protons) | 2-Demethylmenaquinone 8 + H+ + NADH => 2-Demethylmenaquinol 8 + NAD+ | cytosol | 1.6.5.3 | OM5_RS17900 | -
bio1 | 0.0079397 10-Formyltetrahydrofolate + 0.0079397 2-Demethylmenaquinone 8 + 0.0079397 5-Methyltetrahydrofolate + 0.0079397 acyl carrier protein + 0.0018061 Peptidoglycan polymer (n subunits) + 0.0079397 Adenosylcobalamin + 0.0018061 Anteisoheptadecanoyllipoteichoic acid (n=24), linked, unsubstituted + 0.0018061 Anteisoheptadecanoyllipoteichoic acid (n=24), linked, N-acetyl-D-glucosamine + 0.0018061 Anteisoheptadecanoyllipoteichoic acid (n=24), linked, D-alanine substituted + 0.0018061 Anteisoheptadecanoyllipoteichoic acid (n=24), linked, glucose substituted + 0.26756 L-alanine + 0.0079397 S-Adenosyl-L-methionine + 0.1934 L-arginine + 0.14833 L-asparagine + 0.14833 L-aspartate + 41.2914 ATP + 0.0079397 calcium(2+) + 0.0079397 Chloride + 0.0085871 cardiolipin (tetraoctadecanoyl, n-C18:0) + 0.0085871 cardiolipin (14-methyl-hexadecanoyl, anteiso-C17) + 0.0085871 cardiolipin (15-methyl-hexadecanoyl, iso-C17) + 0.0079397 CoA + 0.0079397 Co2+ + 0.026124 CTP + 0.0079397 Cu2+ + 0.056954 L-cysteine + 0.016314 dATP + 0.010562 dCTP + 0.010562 dGTP + DNA replication + 0.016314 dTTP + 0.0079397 FAD + 0.0079397 Fe2+ + 0.0079397 Fe3+ + 0.261 L-glutamine + 0.261 L-glutamate + 0.40933 Glycine + 0.0018061 glycerol teichoic acid (n=45), linked, unsubstituted + 0.0018061 glycerol teichoic acid (n=45), linked, D-ala substituted + 0.0018061 glycerol teichoic acid (n=45), linked, glucose substituted + 0.0079397 Reduced glutathione + 0.042403 GTP + 41.257 H+ + 0.081948 L-histidine + 0.0018061 Isoheptadecanoyllipoteichoic acid (n=24), linked, unsubstituted + 0.0018061 Isoheptadecanoyllipoteichoic acid (n=24), linked, N-acetyl-D-glucosamine + 0.0018061 Isoheptadecanoyllipoteichoic acid (n=24), linked, D-alanine substituted + 0.0018061 Isoheptadecanoyllipoteichoic acid (n=24), linked, glucose substituted + 0.27043 L-isoleucine + 0.0079397 potassium + 0.34746 L-leucine + 0.3237 L-lysine + 0.1135 L-methionine + 0.0079397 magnesium + 0.0079397 Mn2+ + 0.0079397 Menaquinone 8 + 0.0079397 NAD+ + 0.0079397 NADP+ + 0.0085871 phosphatidylethanolamine (dioctadecanoyl, n-C18:0) + 0.0085871 Phosphatidylethanolamine (14-methyl-hexadecanoyl, anteiso-C17) + 0.0085871 Phosphatidylethanolamine (15-methyl-hexadecanoyl, iso-C17) + 0.0085871 Phosphatidylglycerol (dioctadecanoyl, n-C18:0) + 0.0085871 Phosphatidylglycerol (14-methyl-hexadecanoyl, anteiso-C17) + 0.0085871 Phosphatidylglycerol (15-methyl-hexadecanoyl, iso-C17) + 0.17619 L-phenylalanine + 0.0079397 Protoheme + 0.16103 L-proline + Protein biosynthesis + 0.0079397 Putrescine + 0.0079397 Pyridoxal 5-phosphate + 0.0079397 Ubiquinone-8 + 0.0079397 Riboflavin + RNA transcription + 0.21675 L-serine + 0.0079397 Siroheme + 0.0079397 sulfate + 0.0079397 Spermidine + 0.0018061 Stearoyllipoteichoic acid (n=24), linked, unsubstituted + 0.0018061 Stearoyllipoteichoic acid (n=24), linked, N-acetyl-D-glucosamine + 0.0018061 Stearoyllipoteichoic acid (n=24), linked, D-alanine substituted + 0.0018061 Stearoyllipoteichoic acid (n=24), linked, glucose substituted + 0.0018061 minor teichoic acid (acetylgalactosamine glucose phosphate, n=30) + 0.0079397 5,6,7,8-Tetrahydrofolate + 0.0079397 Thiamine diphosphate + 0.18684 L-threonine + 0.054496 L-tryptophan + 0.11104 L-tyrosine + 0.0018061 Undecaprenyl diphosphate + 0.028225 UTP + 0.30772 L-valine + 0.0079397 Zinc => 0.0072242 Peptidoglycan polymer (n-1 subunits) + 41.257 ADP + 0.0079397 apoprotein + Produced biomass + 0.0079397 Cobinamide + 0.0079397 5,6-Dimethylbenzimidazole + 45.354 H2O + 41.2491 phosphate + 0.1849 Diphosphate | cytosol | - | - | -